Pathway: Base excision repair - Corynebacterium sp. ATCC 6931
KEGG pathway coa03410
Organism: Corynebacterium sp. ATCC 6931 (Prokaryotes > Bacteria > Actinomycetota > Corynebacterium)
Derived from the reference map by orthology, which does not show that the pathway is active here.
Class: Genetic Information Processing > Replication and repair

[Genes]
- DR71_1533: exodeoxyribonuclease III family protein [K01142; EC 3.1.11.2]
- DR71_836: exodeoxyribonuclease III family protein [K01142; EC 3.1.11.2]
- DR71_350: methyladenine glycosylase family protein [K01246; EC 3.2.2.20]
- ligA (DR71_1901): DNA ligase, NAD-dependent [K01972; EC 6.5.1.2]
- polA (DR71_199): DNA polymerase I [K02335; EC 2.7.7.7]
- DR71_765: helix-hairpin-helix motif family protein [K03575; EC 3.2.2.31]
- ung (DR71_1965): uracil-DNA glycosylase [K03648; EC 3.2.2.27]
- DR71_160: DNA-3-methyladenine glycosylase family protein [K03652; EC 3.2.2.21]
- mutM (DR71_1974): formamidopyrimidine-DNA glycosylase [K10563; EC 3.2.2.23, 4.2.99.18]
- nth (DR71_1280): endonuclease III [K10773; EC 3.2.2.-, 4.2.99.18]
